De Novo Triacylglycerol Biosynthesis TG(8:0/a-15:0/a-13:0) (SMP0037413, PW038316)

Organism: Homo sapiens
Category: Metabolic

Summary
A triglyceride (TG, triacylglycerol, TAG, or triacylglyceride) is an ester derived from glycerol and three fatty acids. Triglycerides are the main constituents of body fat in humans and other animals, as well as vegetable fat. They are also present in the blood to enable the bidirectional transference of adipose fat and blood glucose from the liver, and are a major component of human skin oils. (Wikipedia) De novo biosynthesis of triglycerides is also known as the phosphatidic acid pathway, and it is mainly associated with the liver and adipose tissue. All membrane-localized enzymes are coloured dark green in the image. First, dihydroxyacetone phosphate (or glycerone phosphate) from glycolysis is used by the cytosolic enzyme glycerol-3-phosphate dehydrogenase [NAD(+)] to synthesize sn-glycerol 3-phosphate. Second, the mitochondrial outer membrane enzyme glycerol-3-phosphate acyltransferase esterifies an acyl-group to the sn-1 position of sn-glycerol 3-phosphate to form 1-acyl-sn-glycerol 3-phosphate (lysophosphatidic acid or LPA). The next three steps are localized to the endoplasmic reticulum membrane. The enzyme 1-acyl-sn-glycerol-3-phosphate acyltransferase converts LPA into phosphatidic acid (1,2-diacyl-sn-glycerol 3-phosphate) by esterifying an acyl-group to the sn-2 position of the glycerol backbone. Next, magnesium-dependent phosphatidate phosphatase catalyzes the conversion of phosphatidic acid into diacylglycerol. Last, the enzyme diacylglycerol O-acyltransferase synthesizes triacylglycerol from diacylglycerol and a fatty acyl-CoA.

Steps
1. NADH + Dihydroxyacetone phosphate + Hydrogen Ion => NAD + Glycerol 3-phosphate; catalysed by Glycerol-3-phosphate dehydrogenase [NAD(+)], cytoplasmic (GPD1)
2. Octanoyl-CoA + Glycerol 3-phosphate => Coenzyme A + LPA(8:0/0:0); catalysed by Glycerol-3-phosphate acyltransferase 1, mitochondrial (GPAM)
3. LPA(8:0/0:0) + Anteisopentadecanoyl-CoA => Coenzyme A + PA(8:0/a-15:0); catalysed by 1-acyl-sn-glycerol-3-phosphate acyltransferase alpha (AGPAT1)
4. Water + PA(8:0/a-15:0) => DG(8:0/a-15:0/0:0) + Phosphate; catalysed by Phosphatidate phosphatase LPIN1 (LPIN1)
5. Anteisotridecanoyl-CoA + DG(8:0/a-15:0/0:0) => TG(8:0/a-15:0/a-13:0) + Coenzyme A; catalysed by Diacylglycerol O-acyltransferase 1 (DGAT1)

Linked pathways
Glycolysis via Dihydroxyacetone phosphate

Proteins
Glycerol-3-phosphate acyltransferase 1, mitochondrial (GPAM, Q9HCL2); Glycerol-3-phosphate dehydrogenase [NAD(+)], cytoplasmic (GPD1, P21695); 1-acyl-sn-glycerol-3-phosphate acyltransferase alpha (AGPAT1, Q99943); Diacylglycerol O-acyltransferase 1 (DGAT1, O75907); Phosphatidate phosphatase LPIN1 (LPIN1, Q14693)

Metabolites
Anteisopentadecanoyl-CoA; Anteisotridecanoyl-CoA; Coenzyme A; DG(8:0/a-15:0/0:0); Dihydroxyacetone phosphate; Glycerol 3-phosphate; Hydrogen Ion; LPA(8:0/0:0); NAD; NADH; Octanoyl-CoA; PA(8:0/a-15:0); Phosphate; TG(8:0/a-15:0/a-13:0); Water

References
PMID 18238778, PMID 21873652, PMID 16214399, PMID 8944226, PMID 24549054, PMID 7772607, PMID 14702039, PMID 17974005